modelKMX_Insulin (edkerk/pcSecYeastSpecies): Reactions with no subsystem (part 13 of 115)
Organism: an organism or community that the file does not name
17127 reactions and 738 genes.

2260. r_KLMA_10257_peptide_translation
   1055 ATP + 2110 H2O + 1055 GTP + 29 Val-tRNA(Val) + 51 Ile-tRNA(Ile) + 62 Leu-tRNA(Leu) + 7 Trp-tRNA(Trp) + 15 Met-tRNA(Met) + 12 Cys-tRNA(Cys) + 13 His-tRNA(His) + 12 Tyr-tRNA(Tyr) + 22 Ala-tRNA(Ala) + 25 Asn-tRNA(Asn) + 16 Gln-tRNA(Gln) + 22 Gly-tRNA(Gly) + 26 Lys-tRNA(Lys) + 26 Phe-tRNA(Phe) + 12 Pro-tRNA(Pro) + 57 Ser-tRNA(Ser) + 37 Thr-tRNA(Thr) + 25 Asp-tRNA(Asp) + 21 s_0428 + 37 s_0748 -> 2110 H+ + 1055 ADP + 2110 phosphate + 1055 GDP + 29 tRNA(Val), cytoplasmic + 51 tRNA(Ile), cytoplasmic + 62 tRNA(Leu), cytoplasmic + 7 tRNA(Trp), cytoplasmic + 15 tRNA(Met), cytoplasmic + 12 tRNA(Cys), cytoplasmic + 13 tRNA(His), cytoplasmic + 12 tRNA(Tyr), cytoplasmic + 22 tRNA(Ala), cytoplasmic + 25 tRNA(Asn), cytoplasmic + 16 tRNA(Gln), cytoplasmic + 22 tRNA(Gly), cytoplasmic + 26 tRNA(Lys), cytoplasmic + 26 tRNA(Phe), cytoplasmic + 12 tRNA(Pro), cytoplasmic + 57 tRNA(Ser), cytoplasmic + 37 tRNA(Thr), cytoplasmic + 25 tRNA(Asp), cytoplasmic + KLMA 10257 peptide + 21 s_1583 + 37 s_1591  (cytoplasm)

2261. KLMA_10257 signal peptide recognition (KLMA_10257_co_translation_TC_sec_SRPC_complex)
   KLMA 10257 peptide -> KLMA 10257 translocate 1  (cytoplasm)

2262. KLMA_10257 signal peptide recognition (KLMA_10257_co_translation_TC_sec_SRC_complex)
   KLMA 10257 translocate 1 -> KLMA 10257 translocate 2  (cytoplasm)

2263. Biding of KLMA_10257-SRPC-SRC to the translocator SEC61C SRCPC and SRC dissociation (KLMA_10257_co_translation_TC_sec_SEC61C_complex)
   2 H2O + 2 GTP + KLMA 10257 translocate 2 -> H+ + 2 phosphate + 2 GDP + KLMA 10257 translocate 3  (cytoplasm)

2264. Biding of KLMA_10257-SRPC-SRC to the translocator SEC61C alternative SRCPC and SRC dissociation (KLMA_10257_co_translation_TC_sec_SSH1C_complex)
   2 H2O + 2 GTP + KLMA 10257 translocate 2 -> H+ + 2 phosphate + 2 GDP + KLMA 10257 translocate 3  (cytoplasm)

2265. r_KLMA_10260_peptide_translation
   1307 ATP + 2614 H2O + 1307 GTP + 28 Val-tRNA(Val) + 36 Ile-tRNA(Ile) + 56 Leu-tRNA(Leu) + 12 Trp-tRNA(Trp) + 15 Met-tRNA(Met) + 9 Cys-tRNA(Cys) + 4 His-tRNA(His) + 19 Tyr-tRNA(Tyr) + 43 Ala-tRNA(Ala) + 52 Asn-tRNA(Asn) + 21 Gln-tRNA(Gln) + 50 Gly-tRNA(Gly) + 31 Lys-tRNA(Lys) + 35 Phe-tRNA(Phe) + 28 Pro-tRNA(Pro) + 77 Ser-tRNA(Ser) + 46 Thr-tRNA(Thr) + 48 Asp-tRNA(Asp) + 21 s_0428 + 22 s_0748 -> 2614 H+ + 1307 ADP + 2614 phosphate + 1307 GDP + 28 tRNA(Val), cytoplasmic + 36 tRNA(Ile), cytoplasmic + 56 tRNA(Leu), cytoplasmic + 12 tRNA(Trp), cytoplasmic + 15 tRNA(Met), cytoplasmic + 9 tRNA(Cys), cytoplasmic + 4 tRNA(His), cytoplasmic + 19 tRNA(Tyr), cytoplasmic + 43 tRNA(Ala), cytoplasmic + 52 tRNA(Asn), cytoplasmic + 21 tRNA(Gln), cytoplasmic + 50 tRNA(Gly), cytoplasmic + 31 tRNA(Lys), cytoplasmic + 35 tRNA(Phe), cytoplasmic + 28 tRNA(Pro), cytoplasmic + 77 tRNA(Ser), cytoplasmic + 46 tRNA(Thr), cytoplasmic + 48 tRNA(Asp), cytoplasmic + KLMA 10260 peptide + 21 s_1583 + 22 s_1591  (cytoplasm)

2266. KLMA_10260 signal peptide recognition (KLMA_10260_co_translation_TC_sec_SRPC_complex)
   KLMA 10260 peptide -> KLMA 10260 translocate 1  (cytoplasm)

2267. KLMA_10260 signal peptide recognition (KLMA_10260_co_translation_TC_sec_SRC_complex)
   KLMA 10260 translocate 1 -> KLMA 10260 translocate 2  (cytoplasm)

2268. Biding of KLMA_10260-SRPC-SRC to the translocator SEC61C SRCPC and SRC dissociation (KLMA_10260_co_translation_TC_sec_SEC61C_complex)
   2 H2O + 2 GTP + KLMA 10260 translocate 2 -> H+ + 2 phosphate + 2 GDP + KLMA 10260 translocate 3  (cytoplasm)

2269. Biding of KLMA_10260-SRPC-SRC to the translocator SEC61C alternative SRCPC and SRC dissociation (KLMA_10260_co_translation_TC_sec_SSH1C_complex)
   2 H2O + 2 GTP + KLMA 10260 translocate 2 -> H+ + 2 phosphate + 2 GDP + KLMA 10260 translocate 3  (cytoplasm)

2270. r_KLMA_10279_peptide_translation
   1039 ATP + 2078 H2O + 1039 GTP + 40 Val-tRNA(Val) + 33 Ile-tRNA(Ile) + 50 Leu-tRNA(Leu) + 4 Trp-tRNA(Trp) + 8 Met-tRNA(Met) + Cys-tRNA(Cys) + 10 His-tRNA(His) + 19 Tyr-tRNA(Tyr) + 40 Ala-tRNA(Ala) + 26 Asn-tRNA(Asn) + 16 Gln-tRNA(Gln) + 34 Gly-tRNA(Gly) + 43 Lys-tRNA(Lys) + 25 Phe-tRNA(Phe) + 24 Pro-tRNA(Pro) + 34 Ser-tRNA(Ser) + 38 Thr-tRNA(Thr) + 22 Asp-tRNA(Asp) + 20 s_0428 + 32 s_0748 -> 2078 H+ + 1039 ADP + 2078 phosphate + 1039 GDP + 40 tRNA(Val), cytoplasmic + 33 tRNA(Ile), cytoplasmic + 50 tRNA(Leu), cytoplasmic + 4 tRNA(Trp), cytoplasmic + 8 tRNA(Met), cytoplasmic + tRNA(Cys), cytoplasmic + 10 tRNA(His), cytoplasmic + 19 tRNA(Tyr), cytoplasmic + 40 tRNA(Ala), cytoplasmic + 26 tRNA(Asn), cytoplasmic + 16 tRNA(Gln), cytoplasmic + 34 tRNA(Gly), cytoplasmic + 43 tRNA(Lys), cytoplasmic + 25 tRNA(Phe), cytoplasmic + 24 tRNA(Pro), cytoplasmic + 34 tRNA(Ser), cytoplasmic + 38 tRNA(Thr), cytoplasmic + 22 tRNA(Asp), cytoplasmic + KLMA 10279 peptide + 20 s_1583 + 32 s_1591  (cytoplasm)

2271. r_KLMA_10289_peptide_translation
   1013 ATP + 2026 H2O + 1013 GTP + 36 Val-tRNA(Val) + 50 Ile-tRNA(Ile) + 75 Leu-tRNA(Leu) + 16 Trp-tRNA(Trp) + 8 Met-tRNA(Met) + 6 Cys-tRNA(Cys) + 18 His-tRNA(His) + 23 Tyr-tRNA(Tyr) + 19 Ala-tRNA(Ala) + 28 Asn-tRNA(Asn) + 13 Gln-tRNA(Gln) + 18 Gly-tRNA(Gly) + 19 Lys-tRNA(Lys) + 34 Phe-tRNA(Phe) + 25 Pro-tRNA(Pro) + 39 Ser-tRNA(Ser) + 31 Thr-tRNA(Thr) + 14 Asp-tRNA(Asp) + 12 s_0428 + 22 s_0748 -> 2026 H+ + 1013 ADP + 2026 phosphate + 1013 GDP + 36 tRNA(Val), cytoplasmic + 50 tRNA(Ile), cytoplasmic + 75 tRNA(Leu), cytoplasmic + 16 tRNA(Trp), cytoplasmic + 8 tRNA(Met), cytoplasmic + 6 tRNA(Cys), cytoplasmic + 18 tRNA(His), cytoplasmic + 23 tRNA(Tyr), cytoplasmic + 19 tRNA(Ala), cytoplasmic + 28 tRNA(Asn), cytoplasmic + 13 tRNA(Gln), cytoplasmic + 18 tRNA(Gly), cytoplasmic + 19 tRNA(Lys), cytoplasmic + 34 tRNA(Phe), cytoplasmic + 25 tRNA(Pro), cytoplasmic + 39 tRNA(Ser), cytoplasmic + 31 tRNA(Thr), cytoplasmic + 14 tRNA(Asp), cytoplasmic + KLMA 10289 peptide + 12 s_1583 + 22 s_1591  (cytoplasm)

2272. KLMA_10289 signal peptide recognition (KLMA_10289_co_translation_TC_sec_SRPC_complex)
   KLMA 10289 peptide -> KLMA 10289 translocate 1  (cytoplasm)

2273. KLMA_10289 signal peptide recognition (KLMA_10289_co_translation_TC_sec_SRC_complex)
   KLMA 10289 translocate 1 -> KLMA 10289 translocate 2  (cytoplasm)

2274. Biding of KLMA_10289-SRPC-SRC to the translocator SEC61C SRCPC and SRC dissociation (KLMA_10289_co_translation_TC_sec_SEC61C_complex)
   2 H2O + 2 GTP + KLMA 10289 translocate 2 -> H+ + 2 phosphate + 2 GDP + KLMA 10289 translocate 3  (cytoplasm)

2275. Biding of KLMA_10289-SRPC-SRC to the translocator SEC61C alternative SRCPC and SRC dissociation (KLMA_10289_co_translation_TC_sec_SSH1C_complex)
   2 H2O + 2 GTP + KLMA 10289 translocate 2 -> H+ + 2 phosphate + 2 GDP + KLMA 10289 translocate 3  (cytoplasm)

2276. r_KLMA_10294_peptide_translation
   433 ATP + 866 H2O + 433 GTP + 15 Val-tRNA(Val) + 19 Ile-tRNA(Ile) + 17 Leu-tRNA(Leu) + 3 Trp-tRNA(Trp) + 5 Met-tRNA(Met) + 2 Cys-tRNA(Cys) + 4 His-tRNA(His) + 9 Tyr-tRNA(Tyr) + 13 Ala-tRNA(Ala) + 7 Asn-tRNA(Asn) + 11 Gln-tRNA(Gln) + 12 Gly-tRNA(Gly) + 18 Lys-tRNA(Lys) + 8 Phe-tRNA(Phe) + 9 Pro-tRNA(Pro) + 7 Ser-tRNA(Ser) + 12 Thr-tRNA(Thr) + 17 Asp-tRNA(Asp) + 10 s_0428 + 18 s_0748 -> 866 H+ + 433 ADP + 866 phosphate + 433 GDP + 15 tRNA(Val), cytoplasmic + 19 tRNA(Ile), cytoplasmic + 17 tRNA(Leu), cytoplasmic + 3 tRNA(Trp), cytoplasmic + 5 tRNA(Met), cytoplasmic + 2 tRNA(Cys), cytoplasmic + 4 tRNA(His), cytoplasmic + 9 tRNA(Tyr), cytoplasmic + 13 tRNA(Ala), cytoplasmic + 7 tRNA(Asn), cytoplasmic + 11 tRNA(Gln), cytoplasmic + 12 tRNA(Gly), cytoplasmic + 18 tRNA(Lys), cytoplasmic + 8 tRNA(Phe), cytoplasmic + 9 tRNA(Pro), cytoplasmic + 7 tRNA(Ser), cytoplasmic + 12 tRNA(Thr), cytoplasmic + 17 tRNA(Asp), cytoplasmic + KLMA 10294 peptide + 10 s_1583 + 18 s_1591  (cytoplasm)

2277. KLMA_10294 folding into c (KLMA_10294_folding_c)
   KLMA 10294 peptide -> KLMA 10294 folding  (cytoplasm)

2278. r_0450_2_complex_formation
   KLMA 10294 folding -> r 0450 2 complex  (cytoplasm)

2279. r_0472_1_complex_formation
   KLMA 10294 folding -> r 0472 1 complex  (cytoplasm)

2280. r_0475_2_complex_formation
   KLMA 10294 folding -> r 0475 2 complex  (cytoplasm)

2281. r_0493_1_complex_formation
   KLMA 10294 folding -> r 0493 1 complex  (cytoplasm)

2282. KLMA_10294 Misfolding (KLMA_10294_misfold_c)
   KLMA 10294 folding -> KLMA 10294 misfolding  (cytoplasm)

2283. KLMA_10294 Misfolding (KLMA_10294_degradation_misfolding_c)
   KLMA 10294 misfolding -> KLMA 10294 subunit  (cytoplasm)

2284. r_KLMA_10294_subunit_degradation
   279 ATP + 279 H2O + KLMA 10294 subunit -> 279 H+ + 279 ADP + 279 phosphate + 12 L-glycine + 7 L-serine + 18 L-glutamate + 11 L-glutamine + 17 L-aspartate + 13 L-alanine + 7 L-asparagine + 10 L-arginine + 12 L-threonine + 2 L-cysteine + 3 L-tryptophan + 5 L-methionine + 17 L-leucine + 15 L-valine + 19 L-isoleucine + 18 L-lysine + 9 L-proline + 4 L-histidine + 8 L-phenylalanine + 9 L-tyrosine  (cytoplasm)

2285. r_KLMA_10295_peptide_translation
   951 ATP + 1902 H2O + 951 GTP + 43 Val-tRNA(Val) + 44 Ile-tRNA(Ile) + 54 Leu-tRNA(Leu) + 11 Trp-tRNA(Trp) + 13 Met-tRNA(Met) + 12 Cys-tRNA(Cys) + 4 His-tRNA(His) + 26 Tyr-tRNA(Tyr) + 30 Ala-tRNA(Ala) + 13 Asn-tRNA(Asn) + 11 Gln-tRNA(Gln) + 44 Gly-tRNA(Gly) + 29 Lys-tRNA(Lys) + 21 Phe-tRNA(Phe) + 14 Pro-tRNA(Pro) + 43 Ser-tRNA(Ser) + 20 Thr-tRNA(Thr) + 14 Asp-tRNA(Asp) + 12 s_0428 + 17 s_0748 -> 1902 H+ + 951 ADP + 1902 phosphate + 951 GDP + 43 tRNA(Val), cytoplasmic + 44 tRNA(Ile), cytoplasmic + 54 tRNA(Leu), cytoplasmic + 11 tRNA(Trp), cytoplasmic + 13 tRNA(Met), cytoplasmic + 12 tRNA(Cys), cytoplasmic + 4 tRNA(His), cytoplasmic + 26 tRNA(Tyr), cytoplasmic + 30 tRNA(Ala), cytoplasmic + 13 tRNA(Asn), cytoplasmic + 11 tRNA(Gln), cytoplasmic + 44 tRNA(Gly), cytoplasmic + 29 tRNA(Lys), cytoplasmic + 21 tRNA(Phe), cytoplasmic + 14 tRNA(Pro), cytoplasmic + 43 tRNA(Ser), cytoplasmic + 20 tRNA(Thr), cytoplasmic + 14 tRNA(Asp), cytoplasmic + KLMA 10295 peptide + 12 s_1583 + 17 s_1591  (cytoplasm)

2286. KLMA_10295 signal peptide recognition (KLMA_10295_co_translation_TC_sec_SRPC_complex)
   KLMA 10295 peptide -> KLMA 10295 translocate 1  (cytoplasm)

2287. KLMA_10295 signal peptide recognition (KLMA_10295_co_translation_TC_sec_SRC_complex)
   KLMA 10295 translocate 1 -> KLMA 10295 translocate 2  (cytoplasm)

2288. Biding of KLMA_10295-SRPC-SRC to the translocator SEC61C SRCPC and SRC dissociation (KLMA_10295_co_translation_TC_sec_SEC61C_complex)
   2 H2O + 2 GTP + KLMA 10295 translocate 2 -> H+ + 2 phosphate + 2 GDP + KLMA 10295 translocate 3  (cytoplasm)

2289. Biding of KLMA_10295-SRPC-SRC to the translocator SEC61C alternative SRCPC and SRC dissociation (KLMA_10295_co_translation_TC_sec_SSH1C_complex)
   2 H2O + 2 GTP + KLMA 10295 translocate 2 -> H+ + 2 phosphate + 2 GDP + KLMA 10295 translocate 3  (cytoplasm)

2290. r_KLMA_10297_peptide_translation
   679 ATP + 1358 H2O + 679 GTP + 24 Val-tRNA(Val) + 19 Ile-tRNA(Ile) + 36 Leu-tRNA(Leu) + 4 Trp-tRNA(Trp) + 7 Met-tRNA(Met) + 5 Cys-tRNA(Cys) + 9 His-tRNA(His) + 12 Tyr-tRNA(Tyr) + 20 Ala-tRNA(Ala) + 16 Asn-tRNA(Asn) + 8 Gln-tRNA(Gln) + 23 Gly-tRNA(Gly) + 19 Lys-tRNA(Lys) + 19 Phe-tRNA(Phe) + 17 Pro-tRNA(Pro) + 25 Ser-tRNA(Ser) + 22 Thr-tRNA(Thr) + 30 Asp-tRNA(Asp) + 6 s_0428 + 18 s_0748 -> 1358 H+ + 679 ADP + 1358 phosphate + 679 GDP + 24 tRNA(Val), cytoplasmic + 19 tRNA(Ile), cytoplasmic + 36 tRNA(Leu), cytoplasmic + 4 tRNA(Trp), cytoplasmic + 7 tRNA(Met), cytoplasmic + 5 tRNA(Cys), cytoplasmic + 9 tRNA(His), cytoplasmic + 12 tRNA(Tyr), cytoplasmic + 20 tRNA(Ala), cytoplasmic + 16 tRNA(Asn), cytoplasmic + 8 tRNA(Gln), cytoplasmic + 23 tRNA(Gly), cytoplasmic + 19 tRNA(Lys), cytoplasmic + 19 tRNA(Phe), cytoplasmic + 17 tRNA(Pro), cytoplasmic + 25 tRNA(Ser), cytoplasmic + 22 tRNA(Thr), cytoplasmic + 30 tRNA(Asp), cytoplasmic + KLMA 10297 peptide + 6 s_1583 + 18 s_1591  (cytoplasm)

2291. KLMA_10297 folding into c (KLMA_10297_folding_c)
   KLMA 10297 peptide -> KLMA 10297 folding  (cytoplasm)

2292. r_0545_complex_formation
   KLMA 10297 folding -> r 0545 complex  (cytoplasm)

2293. r_0959_complex_formation
   KLMA 10297 folding -> r 0959 complex  (cytoplasm)

2294. r_0969_complex_formation
   KLMA 10297 folding -> r 0969 complex  (cytoplasm)

2295. KLMA_10297 Misfolding (KLMA_10297_misfold_c)
   KLMA 10297 folding -> KLMA 10297 misfolding  (cytoplasm)

2296. KLMA_10297 Misfolding (KLMA_10297_degradation_misfolding_c)
   KLMA 10297 misfolding -> KLMA 10297 subunit  (cytoplasm)

2297. r_KLMA_10297_subunit_degradation
   439 ATP + 439 H2O + KLMA 10297 subunit -> 439 H+ + 439 ADP + 439 phosphate + 23 L-glycine + 25 L-serine + 18 L-glutamate + 8 L-glutamine + 30 L-aspartate + 20 L-alanine + 16 L-asparagine + 6 L-arginine + 22 L-threonine + 5 L-cysteine + 4 L-tryptophan + 7 L-methionine + 36 L-leucine + 24 L-valine + 19 L-isoleucine + 19 L-lysine + 17 L-proline + 9 L-histidine + 19 L-phenylalanine + 12 L-tyrosine  (cytoplasm)

2298. r_KLMA_10298_peptide_translation
   1031 ATP + 2062 H2O + 1031 GTP + 27 Val-tRNA(Val) + 44 Ile-tRNA(Ile) + 62 Leu-tRNA(Leu) + 9 Trp-tRNA(Trp) + 14 Met-tRNA(Met) + 7 Cys-tRNA(Cys) + 7 His-tRNA(His) + 22 Tyr-tRNA(Tyr) + 24 Ala-tRNA(Ala) + 30 Asn-tRNA(Asn) + 21 Gln-tRNA(Gln) + 28 Gly-tRNA(Gly) + 41 Lys-tRNA(Lys) + 22 Phe-tRNA(Phe) + 24 Pro-tRNA(Pro) + 30 Ser-tRNA(Ser) + 29 Thr-tRNA(Thr) + 23 Asp-tRNA(Asp) + 21 s_0428 + 30 s_0748 -> 2062 H+ + 1031 ADP + 2062 phosphate + 1031 GDP + 27 tRNA(Val), cytoplasmic + 44 tRNA(Ile), cytoplasmic + 62 tRNA(Leu), cytoplasmic + 9 tRNA(Trp), cytoplasmic + 14 tRNA(Met), cytoplasmic + 7 tRNA(Cys), cytoplasmic + 7 tRNA(His), cytoplasmic + 22 tRNA(Tyr), cytoplasmic + 24 tRNA(Ala), cytoplasmic + 30 tRNA(Asn), cytoplasmic + 21 tRNA(Gln), cytoplasmic + 28 tRNA(Gly), cytoplasmic + 41 tRNA(Lys), cytoplasmic + 22 tRNA(Phe), cytoplasmic + 24 tRNA(Pro), cytoplasmic + 30 tRNA(Ser), cytoplasmic + 29 tRNA(Thr), cytoplasmic + 23 tRNA(Asp), cytoplasmic + KLMA 10298 peptide + 21 s_1583 + 30 s_1591  (cytoplasm)

2299. KLMA_10298 signal peptide recognition (KLMA_10298_co_translation_TC_sec_SRPC_complex)
   KLMA 10298 peptide -> KLMA 10298 translocate 1  (cytoplasm)

2300. KLMA_10298 signal peptide recognition (KLMA_10298_co_translation_TC_sec_SRC_complex)
   KLMA 10298 translocate 1 -> KLMA 10298 translocate 2  (cytoplasm)

2301. Biding of KLMA_10298-SRPC-SRC to the translocator SEC61C SRCPC and SRC dissociation (KLMA_10298_co_translation_TC_sec_SEC61C_complex)
   2 H2O + 2 GTP + KLMA 10298 translocate 2 -> H+ + 2 phosphate + 2 GDP + KLMA 10298 translocate 3  (cytoplasm)

2302. Biding of KLMA_10298-SRPC-SRC to the translocator SEC61C alternative SRCPC and SRC dissociation (KLMA_10298_co_translation_TC_sec_SSH1C_complex)
   2 H2O + 2 GTP + KLMA 10298 translocate 2 -> H+ + 2 phosphate + 2 GDP + KLMA 10298 translocate 3  (cytoplasm)

2303. r_KLMA_10305_peptide_translation
   463 ATP + 926 H2O + 463 GTP + 15 Val-tRNA(Val) + 17 Ile-tRNA(Ile) + 19 Leu-tRNA(Leu) + 6 Met-tRNA(Met) + 3 Cys-tRNA(Cys) + 8 His-tRNA(His) + 7 Tyr-tRNA(Tyr) + 14 Ala-tRNA(Ala) + 16 Asn-tRNA(Asn) + 12 Gln-tRNA(Gln) + 14 Gly-tRNA(Gly) + 12 Lys-tRNA(Lys) + 10 Phe-tRNA(Phe) + 2 Pro-tRNA(Pro) + 13 Ser-tRNA(Ser) + 12 Thr-tRNA(Thr) + 20 Asp-tRNA(Asp) + 17 s_0428 + 14 s_0748 -> 926 H+ + 463 ADP + 926 phosphate + 463 GDP + 15 tRNA(Val), cytoplasmic + 17 tRNA(Ile), cytoplasmic + 19 tRNA(Leu), cytoplasmic + 6 tRNA(Met), cytoplasmic + 3 tRNA(Cys), cytoplasmic + 8 tRNA(His), cytoplasmic + 7 tRNA(Tyr), cytoplasmic + 14 tRNA(Ala), cytoplasmic + 16 tRNA(Asn), cytoplasmic + 12 tRNA(Gln), cytoplasmic + 14 tRNA(Gly), cytoplasmic + 12 tRNA(Lys), cytoplasmic + 10 tRNA(Phe), cytoplasmic + 2 tRNA(Pro), cytoplasmic + 13 tRNA(Ser), cytoplasmic + 12 tRNA(Thr), cytoplasmic + 20 tRNA(Asp), cytoplasmic + KLMA 10305 peptide + 17 s_1583 + 14 s_1591  (cytoplasm)

2304. KLMA_10305 folding into c (KLMA_10305_folding_c)
   KLMA 10305 peptide -> KLMA 10305 folding  (cytoplasm)

2305. r_0024_4_fwd_complex_formation
   KLMA 10305 folding -> r 0024 4 fwd complex  (cytoplasm)

2306. r_0024_4_rvs_complex_formation
   KLMA 10305 folding -> r 0024 4 rvs complex  (cytoplasm)

2307. KLMA_10305 Misfolding (KLMA_10305_misfold_c)
   KLMA 10305 folding -> KLMA 10305 misfolding  (cytoplasm)

2308. KLMA_10305 Misfolding (KLMA_10305_degradation_misfolding_c)
   KLMA 10305 misfolding -> KLMA 10305 subunit  (cytoplasm)

2309. r_KLMA_10305_subunit_degradation
   299 ATP + 299 H2O + KLMA 10305 subunit -> 299 H+ + 299 ADP + 299 phosphate + 14 L-glycine + 13 L-serine + 14 L-glutamate + 12 L-glutamine + 20 L-aspartate + 14 L-alanine + 16 L-asparagine + 17 L-arginine + 12 L-threonine + 3 L-cysteine + 6 L-methionine + 19 L-leucine + 15 L-valine + 17 L-isoleucine + 12 L-lysine + 2 L-proline + 8 L-histidine + 10 L-phenylalanine + 7 L-tyrosine  (cytoplasm)

2310. r_KLMA_10311_peptide_translation
   1027 ATP + 2054 H2O + 1027 GTP + 38 Val-tRNA(Val) + 47 Ile-tRNA(Ile) + 70 Leu-tRNA(Leu) + 3 Trp-tRNA(Trp) + 10 Met-tRNA(Met) + 12 Cys-tRNA(Cys) + 8 His-tRNA(His) + 25 Tyr-tRNA(Tyr) + 29 Ala-tRNA(Ala) + 15 Asn-tRNA(Asn) + 14 Gln-tRNA(Gln) + 37 Gly-tRNA(Gly) + 22 Lys-tRNA(Lys) + 38 Phe-tRNA(Phe) + 22 Pro-tRNA(Pro) + 37 Ser-tRNA(Ser) + 34 Thr-tRNA(Thr) + 18 Asp-tRNA(Asp) + 14 s_0428 + 20 s_0748 -> 2054 H+ + 1027 ADP + 2054 phosphate + 1027 GDP + 38 tRNA(Val), cytoplasmic + 47 tRNA(Ile), cytoplasmic + 70 tRNA(Leu), cytoplasmic + 3 tRNA(Trp), cytoplasmic + 10 tRNA(Met), cytoplasmic + 12 tRNA(Cys), cytoplasmic + 8 tRNA(His), cytoplasmic + 25 tRNA(Tyr), cytoplasmic + 29 tRNA(Ala), cytoplasmic + 15 tRNA(Asn), cytoplasmic + 14 tRNA(Gln), cytoplasmic + 37 tRNA(Gly), cytoplasmic + 22 tRNA(Lys), cytoplasmic + 38 tRNA(Phe), cytoplasmic + 22 tRNA(Pro), cytoplasmic + 37 tRNA(Ser), cytoplasmic + 34 tRNA(Thr), cytoplasmic + 18 tRNA(Asp), cytoplasmic + KLMA 10311 peptide + 14 s_1583 + 20 s_1591  (cytoplasm)

2311. KLMA_10311 signal peptide recognition (KLMA_10311_co_translation_TC_sec_SRPC_complex)
   KLMA 10311 peptide -> KLMA 10311 translocate 1  (cytoplasm)

2312. KLMA_10311 signal peptide recognition (KLMA_10311_co_translation_TC_sec_SRC_complex)
   KLMA 10311 translocate 1 -> KLMA 10311 translocate 2  (cytoplasm)

2313. Biding of KLMA_10311-SRPC-SRC to the translocator SEC61C SRCPC and SRC dissociation (KLMA_10311_co_translation_TC_sec_SEC61C_complex)
   2 H2O + 2 GTP + KLMA 10311 translocate 2 -> H+ + 2 phosphate + 2 GDP + KLMA 10311 translocate 3  (cytoplasm)

2314. Biding of KLMA_10311-SRPC-SRC to the translocator SEC61C alternative SRCPC and SRC dissociation (KLMA_10311_co_translation_TC_sec_SSH1C_complex)
   2 H2O + 2 GTP + KLMA 10311 translocate 2 -> H+ + 2 phosphate + 2 GDP + KLMA 10311 translocate 3  (cytoplasm)

2315. r_KLMA_10313_peptide_translation
   901 ATP + 1802 H2O + 901 GTP + 26 Val-tRNA(Val) + 38 Ile-tRNA(Ile) + 47 Leu-tRNA(Leu) + 4 Trp-tRNA(Trp) + 7 Met-tRNA(Met) + 5 Cys-tRNA(Cys) + 11 His-tRNA(His) + 17 Tyr-tRNA(Tyr) + 31 Ala-tRNA(Ala) + 26 Asn-tRNA(Asn) + 15 Gln-tRNA(Gln) + 26 Gly-tRNA(Gly) + 25 Lys-tRNA(Lys) + 14 Phe-tRNA(Phe) + 18 Pro-tRNA(Pro) + 40 Ser-tRNA(Ser) + 28 Thr-tRNA(Thr) + 22 Asp-tRNA(Asp) + 17 s_0428 + 33 s_0748 -> 1802 H+ + 901 ADP + 1802 phosphate + 901 GDP + 26 tRNA(Val), cytoplasmic + 38 tRNA(Ile), cytoplasmic + 47 tRNA(Leu), cytoplasmic + 4 tRNA(Trp), cytoplasmic + 7 tRNA(Met), cytoplasmic + 5 tRNA(Cys), cytoplasmic + 11 tRNA(His), cytoplasmic + 17 tRNA(Tyr), cytoplasmic + 31 tRNA(Ala), cytoplasmic + 26 tRNA(Asn), cytoplasmic + 15 tRNA(Gln), cytoplasmic + 26 tRNA(Gly), cytoplasmic + 25 tRNA(Lys), cytoplasmic + 14 tRNA(Phe), cytoplasmic + 18 tRNA(Pro), cytoplasmic + 40 tRNA(Ser), cytoplasmic + 28 tRNA(Thr), cytoplasmic + 22 tRNA(Asp), cytoplasmic + KLMA 10313 peptide + 17 s_1583 + 33 s_1591  (cytoplasm)

2316. KLMA_10313 folding into c (KLMA_10313_folding_c)
   KLMA 10313 peptide -> KLMA 10313 folding  (cytoplasm)

2317. r_1061_complex_formation
   KLMA 10313 folding -> r 1061 complex  (cytoplasm)

2318. KLMA_10313 Misfolding (KLMA_10313_misfold_c)
   KLMA 10313 folding -> KLMA 10313 misfolding  (cytoplasm)

2319. KLMA_10313 Misfolding (KLMA_10313_degradation_misfolding_c)
   KLMA 10313 misfolding -> KLMA 10313 subunit  (cytoplasm)

2320. r_KLMA_10313_subunit_degradation
   583 ATP + 583 H2O + KLMA 10313 subunit -> 583 H+ + 583 ADP + 583 phosphate + 26 L-glycine + 40 L-serine + 33 L-glutamate + 15 L-glutamine + 22 L-aspartate + 31 L-alanine + 26 L-asparagine + 17 L-arginine + 28 L-threonine + 5 L-cysteine + 4 L-tryptophan + 7 L-methionine + 47 L-leucine + 26 L-valine + 38 L-isoleucine + 25 L-lysine + 18 L-proline + 11 L-histidine + 14 L-phenylalanine + 17 L-tyrosine  (cytoplasm)

2321. r_KLMA_10316_peptide_translation
   525 ATP + 1050 H2O + 525 GTP + 15 Val-tRNA(Val) + 23 Ile-tRNA(Ile) + 26 Leu-tRNA(Leu) + Trp-tRNA(Trp) + 4 Met-tRNA(Met) + Cys-tRNA(Cys) + 5 His-tRNA(His) + 11 Tyr-tRNA(Tyr) + 7 Ala-tRNA(Ala) + 17 Asn-tRNA(Asn) + 5 Gln-tRNA(Gln) + 15 Gly-tRNA(Gly) + 23 Lys-tRNA(Lys) + 15 Phe-tRNA(Phe) + 14 Pro-tRNA(Pro) + 15 Ser-tRNA(Ser) + 22 Thr-tRNA(Thr) + 11 Asp-tRNA(Asp) + 10 s_0428 + 22 s_0748 -> 1050 H+ + 525 ADP + 1050 phosphate + 525 GDP + 15 tRNA(Val), cytoplasmic + 23 tRNA(Ile), cytoplasmic + 26 tRNA(Leu), cytoplasmic + tRNA(Trp), cytoplasmic + 4 tRNA(Met), cytoplasmic + tRNA(Cys), cytoplasmic + 5 tRNA(His), cytoplasmic + 11 tRNA(Tyr), cytoplasmic + 7 tRNA(Ala), cytoplasmic + 17 tRNA(Asn), cytoplasmic + 5 tRNA(Gln), cytoplasmic + 15 tRNA(Gly), cytoplasmic + 23 tRNA(Lys), cytoplasmic + 15 tRNA(Phe), cytoplasmic + 14 tRNA(Pro), cytoplasmic + 15 tRNA(Ser), cytoplasmic + 22 tRNA(Thr), cytoplasmic + 11 tRNA(Asp), cytoplasmic + KLMA 10316 peptide + 10 s_1583 + 22 s_1591  (cytoplasm)

2322. KLMA_10316 folding into c (KLMA_10316_folding_c)
   KLMA 10316 peptide -> KLMA 10316 folding  (cytoplasm)

2323. r_1030_fwd_complex_formation
   KLMA 10316 folding -> r 1030 fwd complex  (cytoplasm)

2324. r_1030_rvs_complex_formation
   KLMA 10316 folding -> r 1030 rvs complex  (cytoplasm)

2325. KLMA_10316 Misfolding (KLMA_10316_misfold_c)
   KLMA 10316 folding -> KLMA 10316 misfolding  (cytoplasm)

2326. KLMA_10316 Misfolding (KLMA_10316_degradation_misfolding_c)
   KLMA 10316 misfolding -> KLMA 10316 subunit  (cytoplasm)

2327. r_KLMA_10316_subunit_degradation
   339 ATP + 339 H2O + KLMA 10316 subunit -> 339 H+ + 339 ADP + 339 phosphate + 15 L-glycine + 15 L-serine + 22 L-glutamate + 5 L-glutamine + 11 L-aspartate + 7 L-alanine + 17 L-asparagine + 10 L-arginine + 22 L-threonine + L-cysteine + L-tryptophan + 4 L-methionine + 26 L-leucine + 15 L-valine + 23 L-isoleucine + 23 L-lysine + 14 L-proline + 5 L-histidine + 15 L-phenylalanine + 11 L-tyrosine  (cytoplasm)

2328. r_KLMA_10317_peptide_translation
   1051 ATP + 2102 H2O + 1051 GTP + 46 Val-tRNA(Val) + 40 Ile-tRNA(Ile) + 45 Leu-tRNA(Leu) + 7 Trp-tRNA(Trp) + 10 Met-tRNA(Met) + 6 Cys-tRNA(Cys) + 16 His-tRNA(His) + 13 Tyr-tRNA(Tyr) + 35 Ala-tRNA(Ala) + 20 Asn-tRNA(Asn) + 15 Gln-tRNA(Gln) + 40 Gly-tRNA(Gly) + 34 Lys-tRNA(Lys) + 23 Phe-tRNA(Phe) + 26 Pro-tRNA(Pro) + 24 Ser-tRNA(Ser) + 31 Thr-tRNA(Thr) + 30 Asp-tRNA(Asp) + 24 s_0428 + 40 s_0748 -> 2102 H+ + 1051 ADP + 2102 phosphate + 1051 GDP + 46 tRNA(Val), cytoplasmic + 40 tRNA(Ile), cytoplasmic + 45 tRNA(Leu), cytoplasmic + 7 tRNA(Trp), cytoplasmic + 10 tRNA(Met), cytoplasmic + 6 tRNA(Cys), cytoplasmic + 16 tRNA(His), cytoplasmic + 13 tRNA(Tyr), cytoplasmic + 35 tRNA(Ala), cytoplasmic + 20 tRNA(Asn), cytoplasmic + 15 tRNA(Gln), cytoplasmic + 40 tRNA(Gly), cytoplasmic + 34 tRNA(Lys), cytoplasmic + 23 tRNA(Phe), cytoplasmic + 26 tRNA(Pro), cytoplasmic + 24 tRNA(Ser), cytoplasmic + 31 tRNA(Thr), cytoplasmic + 30 tRNA(Asp), cytoplasmic + KLMA 10317 peptide + 24 s_1583 + 40 s_1591  (cytoplasm)

2329. KLMA_10317 folding into c (KLMA_10317_folding_c)
   KLMA 10317 peptide -> KLMA 10317 folding  (cytoplasm)

2330. r_0476_complex_formation
   KLMA 10317 folding -> r 0476 complex  (cytoplasm)

2331. r_0477_complex_formation
   KLMA 10317 folding -> r 0477 complex  (cytoplasm)

2332. KLMA_10317 Misfolding (KLMA_10317_misfold_c)
   KLMA 10317 folding -> KLMA 10317 misfolding  (cytoplasm)

2333. KLMA_10317 Misfolding (KLMA_10317_degradation_misfolding_c)
   KLMA 10317 misfolding -> KLMA 10317 subunit  (cytoplasm)

2334. r_KLMA_10317_subunit_degradation
   681 ATP + 681 H2O + KLMA 10317 subunit -> 681 H+ + 681 ADP + 681 phosphate + 40 L-glycine + 24 L-serine + 40 L-glutamate + 15 L-glutamine + 30 L-aspartate + 35 L-alanine + 20 L-asparagine + 24 L-arginine + 31 L-threonine + 6 L-cysteine + 7 L-tryptophan + 10 L-methionine + 45 L-leucine + 46 L-valine + 40 L-isoleucine + 34 L-lysine + 26 L-proline + 16 L-histidine + 23 L-phenylalanine + 13 L-tyrosine  (cytoplasm)

2335. r_KLMA_10331_peptide_translation
   601 ATP + 1202 H2O + 601 GTP + 18 Val-tRNA(Val) + 18 Ile-tRNA(Ile) + 29 Leu-tRNA(Leu) + 4 Trp-tRNA(Trp) + 6 Met-tRNA(Met) + 4 Cys-tRNA(Cys) + 10 His-tRNA(His) + 7 Tyr-tRNA(Tyr) + 26 Ala-tRNA(Ala) + 13 Asn-tRNA(Asn) + 11 Gln-tRNA(Gln) + 15 Gly-tRNA(Gly) + 22 Lys-tRNA(Lys) + 11 Phe-tRNA(Phe) + 19 Pro-tRNA(Pro) + 19 Ser-tRNA(Ser) + 18 Thr-tRNA(Thr) + 16 Asp-tRNA(Asp) + 11 s_0428 + 23 s_0748 -> 1202 H+ + 601 ADP + 1202 phosphate + 601 GDP + 18 tRNA(Val), cytoplasmic + 18 tRNA(Ile), cytoplasmic + 29 tRNA(Leu), cytoplasmic + 4 tRNA(Trp), cytoplasmic + 6 tRNA(Met), cytoplasmic + 4 tRNA(Cys), cytoplasmic + 10 tRNA(His), cytoplasmic + 7 tRNA(Tyr), cytoplasmic + 26 tRNA(Ala), cytoplasmic + 13 tRNA(Asn), cytoplasmic + 11 tRNA(Gln), cytoplasmic + 15 tRNA(Gly), cytoplasmic + 22 tRNA(Lys), cytoplasmic + 11 tRNA(Phe), cytoplasmic + 19 tRNA(Pro), cytoplasmic + 19 tRNA(Ser), cytoplasmic + 18 tRNA(Thr), cytoplasmic + 16 tRNA(Asp), cytoplasmic + KLMA 10331 peptide + 11 s_1583 + 23 s_1591  (cytoplasm)

2336. KLMA_10331 folding into c (KLMA_10331_folding_c)
   KLMA 10331 peptide -> KLMA 10331 folding  (cytoplasm)

2337. r_0056_2_complex_formation
   KLMA 10331 folding -> r 0056 2 complex  (cytoplasm)

2338. r_0067_2_complex_formation
   KLMA 10331 folding -> r 0067 2 complex  (cytoplasm)

2339. KLMA_10331 Misfolding (KLMA_10331_misfold_c)
   KLMA 10331 folding -> KLMA 10331 misfolding  (cytoplasm)

2340. KLMA_10331 Misfolding (KLMA_10331_degradation_misfolding_c)
   KLMA 10331 misfolding -> KLMA 10331 subunit  (cytoplasm)

2341. r_KLMA_10331_subunit_degradation
   388 ATP + 388 H2O + KLMA 10331 subunit -> 388 H+ + 388 ADP + 388 phosphate + 15 L-glycine + 19 L-serine + 23 L-glutamate + 11 L-glutamine + 16 L-aspartate + 26 L-alanine + 13 L-asparagine + 11 L-arginine + 18 L-threonine + 4 L-cysteine + 4 L-tryptophan + 6 L-methionine + 29 L-leucine + 18 L-valine + 18 L-isoleucine + 22 L-lysine + 19 L-proline + 10 L-histidine + 11 L-phenylalanine + 7 L-tyrosine  (cytoplasm)

2342. r_KLMA_10336_peptide_translation
   851 ATP + 1702 H2O + 851 GTP + 34 Val-tRNA(Val) + 28 Ile-tRNA(Ile) + 36 Leu-tRNA(Leu) + Trp-tRNA(Trp) + 11 Met-tRNA(Met) + 6 Cys-tRNA(Cys) + 5 His-tRNA(His) + 11 Tyr-tRNA(Tyr) + 45 Ala-tRNA(Ala) + 18 Asn-tRNA(Asn) + 20 Gln-tRNA(Gln) + 36 Gly-tRNA(Gly) + 36 Lys-tRNA(Lys) + 14 Phe-tRNA(Phe) + 9 Pro-tRNA(Pro) + 28 Ser-tRNA(Ser) + 19 Thr-tRNA(Thr) + 26 Asp-tRNA(Asp) + 14 s_0428 + 28 s_0748 -> 1702 H+ + 851 ADP + 1702 phosphate + 851 GDP + 34 tRNA(Val), cytoplasmic + 28 tRNA(Ile), cytoplasmic + 36 tRNA(Leu), cytoplasmic + tRNA(Trp), cytoplasmic + 11 tRNA(Met), cytoplasmic + 6 tRNA(Cys), cytoplasmic + 5 tRNA(His), cytoplasmic + 11 tRNA(Tyr), cytoplasmic + 45 tRNA(Ala), cytoplasmic + 18 tRNA(Asn), cytoplasmic + 20 tRNA(Gln), cytoplasmic + 36 tRNA(Gly), cytoplasmic + 36 tRNA(Lys), cytoplasmic + 14 tRNA(Phe), cytoplasmic + 9 tRNA(Pro), cytoplasmic + 28 tRNA(Ser), cytoplasmic + 19 tRNA(Thr), cytoplasmic + 26 tRNA(Asp), cytoplasmic + KLMA 10336 peptide + 14 s_1583 + 28 s_1591  (cytoplasm)

2343. r_KLMA_10341_peptide_translation
   1959 ATP + 3918 H2O + 1959 GTP + 81 Val-tRNA(Val) + 62 Ile-tRNA(Ile) + 74 Leu-tRNA(Leu) + 13 Trp-tRNA(Trp) + 22 Met-tRNA(Met) + 10 Cys-tRNA(Cys) + 21 His-tRNA(His) + 29 Tyr-tRNA(Tyr) + 81 Ala-tRNA(Ala) + 40 Asn-tRNA(Asn) + 35 Gln-tRNA(Gln) + 81 Gly-tRNA(Gly) + 66 Lys-tRNA(Lys) + 32 Phe-tRNA(Phe) + 27 Pro-tRNA(Pro) + 67 Ser-tRNA(Ser) + 59 Thr-tRNA(Thr) + 60 Asp-tRNA(Asp) + 45 s_0428 + 74 s_0748 -> 3918 H+ + 1959 ADP + 3918 phosphate + 1959 GDP + 81 tRNA(Val), cytoplasmic + 62 tRNA(Ile), cytoplasmic + 74 tRNA(Leu), cytoplasmic + 13 tRNA(Trp), cytoplasmic + 22 tRNA(Met), cytoplasmic + 10 tRNA(Cys), cytoplasmic + 21 tRNA(His), cytoplasmic + 29 tRNA(Tyr), cytoplasmic + 81 tRNA(Ala), cytoplasmic + 40 tRNA(Asn), cytoplasmic + 35 tRNA(Gln), cytoplasmic + 81 tRNA(Gly), cytoplasmic + 66 tRNA(Lys), cytoplasmic + 32 tRNA(Phe), cytoplasmic + 27 tRNA(Pro), cytoplasmic + 67 tRNA(Ser), cytoplasmic + 59 tRNA(Thr), cytoplasmic + 60 tRNA(Asp), cytoplasmic + KLMA 10341 peptide + 45 s_1583 + 74 s_1591  (cytoplasm)

2344. KLMA_10341 folding into c (KLMA_10341_folding_c)
   KLMA 10341 peptide -> KLMA 10341 folding  (cytoplasm)

2345. r_0032_complex_formation
   KLMA 60461 folding + KLMA 10341 folding -> r 0032 complex  (cytoplasm)

2346. r_0097_complex_formation
   KLMA 60461 folding + KLMA 10341 folding -> r 0097 complex  (cytoplasm)

2347. KLMA_10341 Misfolding (KLMA_10341_misfold_c)
   KLMA 10341 folding -> KLMA 10341 misfolding  (cytoplasm)

2348. KLMA_10341 Misfolding (KLMA_10341_degradation_misfolding_c)
   KLMA 10341 misfolding -> KLMA 10341 subunit  (cytoplasm)

2349. r_KLMA_10341_subunit_degradation
   1271 ATP + 1271 H2O + KLMA 10341 subunit -> 1271 H+ + 1271 ADP + 1271 phosphate + 81 L-glycine + 67 L-serine + 74 L-glutamate + 35 L-glutamine + 60 L-aspartate + 81 L-alanine + 40 L-asparagine + 45 L-arginine + 59 L-threonine + 10 L-cysteine + 13 L-tryptophan + 22 L-methionine + 74 L-leucine + 81 L-valine + 62 L-isoleucine + 66 L-lysine + 27 L-proline + 21 L-histidine + 32 L-phenylalanine + 29 L-tyrosine  (cytoplasm)

2350. r_KLMA_10342_peptide_translation
   815 ATP + 1630 H2O + 815 GTP + 25 Val-tRNA(Val) + 43 Ile-tRNA(Ile) + 39 Leu-tRNA(Leu) + 8 Trp-tRNA(Trp) + 11 Met-tRNA(Met) + 10 Cys-tRNA(Cys) + 16 His-tRNA(His) + 21 Tyr-tRNA(Tyr) + 24 Ala-tRNA(Ala) + 7 Asn-tRNA(Asn) + 8 Gln-tRNA(Gln) + 28 Gly-tRNA(Gly) + 17 Lys-tRNA(Lys) + 23 Phe-tRNA(Phe) + 22 Pro-tRNA(Pro) + 24 Ser-tRNA(Ser) + 23 Thr-tRNA(Thr) + 20 Asp-tRNA(Asp) + 21 s_0428 + 17 s_0748 -> 1630 H+ + 815 ADP + 1630 phosphate + 815 GDP + 25 tRNA(Val), cytoplasmic + 43 tRNA(Ile), cytoplasmic + 39 tRNA(Leu), cytoplasmic + 8 tRNA(Trp), cytoplasmic + 11 tRNA(Met), cytoplasmic + 10 tRNA(Cys), cytoplasmic + 16 tRNA(His), cytoplasmic + 21 tRNA(Tyr), cytoplasmic + 24 tRNA(Ala), cytoplasmic + 7 tRNA(Asn), cytoplasmic + 8 tRNA(Gln), cytoplasmic + 28 tRNA(Gly), cytoplasmic + 17 tRNA(Lys), cytoplasmic + 23 tRNA(Phe), cytoplasmic + 22 tRNA(Pro), cytoplasmic + 24 tRNA(Ser), cytoplasmic + 23 tRNA(Thr), cytoplasmic + 20 tRNA(Asp), cytoplasmic + KLMA 10342 peptide + 21 s_1583 + 17 s_1591  (cytoplasm)

2351. KLMA_10342_Post_translation_PSTA_sec_RAC_complex
   KLMA 10342 peptide -> KLMA 10342 translocate 1  (cytoplasm)

2352. KLMA_10342_Post_translation_PSTA_sec_Ssa1_Ydj1_Snl1_complex
   ATP + H2O + KLMA 10342 translocate 1 -> H+ + ADP + phosphate + KLMA 10342 translocate 2  (cytoplasm)

2353. KLMA_10342_Post_translation_PSTA_sec_SEC61SEC63C_complex
   KLMA 10342 translocate 2 -> KLMA 10342 translocate 3  (cytoplasm)

2354. r_KLMA_10350_peptide_translation
   847 ATP + 1694 H2O + 847 GTP + 25 Val-tRNA(Val) + 18 Ile-tRNA(Ile) + 37 Leu-tRNA(Leu) + 10 Trp-tRNA(Trp) + 11 Met-tRNA(Met) + 9 Cys-tRNA(Cys) + 9 His-tRNA(His) + 27 Tyr-tRNA(Tyr) + 17 Ala-tRNA(Ala) + 22 Asn-tRNA(Asn) + 11 Gln-tRNA(Gln) + 18 Gly-tRNA(Gly) + 20 Lys-tRNA(Lys) + 31 Phe-tRNA(Phe) + 17 Pro-tRNA(Pro) + 36 Ser-tRNA(Ser) + 14 Thr-tRNA(Thr) + 31 Asp-tRNA(Asp) + 27 s_0428 + 33 s_0748 -> 1694 H+ + 847 ADP + 1694 phosphate + 847 GDP + 25 tRNA(Val), cytoplasmic + 18 tRNA(Ile), cytoplasmic + 37 tRNA(Leu), cytoplasmic + 10 tRNA(Trp), cytoplasmic + 11 tRNA(Met), cytoplasmic + 9 tRNA(Cys), cytoplasmic + 9 tRNA(His), cytoplasmic + 27 tRNA(Tyr), cytoplasmic + 17 tRNA(Ala), cytoplasmic + 22 tRNA(Asn), cytoplasmic + 11 tRNA(Gln), cytoplasmic + 18 tRNA(Gly), cytoplasmic + 20 tRNA(Lys), cytoplasmic + 31 tRNA(Phe), cytoplasmic + 17 tRNA(Pro), cytoplasmic + 36 tRNA(Ser), cytoplasmic + 14 tRNA(Thr), cytoplasmic + 31 tRNA(Asp), cytoplasmic + KLMA 10350 peptide + 27 s_1583 + 33 s_1591  (cytoplasm)

2355. KLMA_10350 signal peptide recognition (KLMA_10350_co_translation_TC_sec_SRPC_complex)
   KLMA 10350 peptide -> KLMA 10350 translocate 1  (cytoplasm)

2356. KLMA_10350 signal peptide recognition (KLMA_10350_co_translation_TC_sec_SRC_complex)
   KLMA 10350 translocate 1 -> KLMA 10350 translocate 2  (cytoplasm)

2357. Biding of KLMA_10350-SRPC-SRC to the translocator SEC61C SRCPC and SRC dissociation (KLMA_10350_co_translation_TC_sec_SEC61C_complex)
   2 H2O + 2 GTP + KLMA 10350 translocate 2 -> H+ + 2 phosphate + 2 GDP + KLMA 10350 translocate 3  (cytoplasm)

2358. Biding of KLMA_10350-SRPC-SRC to the translocator SEC61C alternative SRCPC and SRC dissociation (KLMA_10350_co_translation_TC_sec_SSH1C_complex)
   2 H2O + 2 GTP + KLMA 10350 translocate 2 -> H+ + 2 phosphate + 2 GDP + KLMA 10350 translocate 3  (cytoplasm)

2359. r_KLMA_10353_peptide_translation
   311 ATP + 622 H2O + 311 GTP + 12 Val-tRNA(Val) + 10 Ile-tRNA(Ile) + 8 Leu-tRNA(Leu) + 5 Trp-tRNA(Trp) + 6 Met-tRNA(Met) + 5 Cys-tRNA(Cys) + 3 His-tRNA(His) + Tyr-tRNA(Tyr) + 20 Ala-tRNA(Ala) + 5 Asn-tRNA(Asn) + 4 Gln-tRNA(Gln) + 22 Gly-tRNA(Gly) + 6 Lys-tRNA(Lys) + 9 Phe-tRNA(Phe) + 10 Pro-tRNA(Pro) + 6 Ser-tRNA(Ser) + 4 Thr-tRNA(Thr) + 5 Asp-tRNA(Asp) + 10 s_0428 + 4 s_0748 -> 622 H+ + 311 ADP + 622 phosphate + 311 GDP + 12 tRNA(Val), cytoplasmic + 10 tRNA(Ile), cytoplasmic + 8 tRNA(Leu), cytoplasmic + 5 tRNA(Trp), cytoplasmic + 6 tRNA(Met), cytoplasmic + 5 tRNA(Cys), cytoplasmic + 3 tRNA(His), cytoplasmic + tRNA(Tyr), cytoplasmic + 20 tRNA(Ala), cytoplasmic + 5 tRNA(Asn), cytoplasmic + 4 tRNA(Gln), cytoplasmic + 22 tRNA(Gly), cytoplasmic + 6 tRNA(Lys), cytoplasmic + 9 tRNA(Phe), cytoplasmic + 10 tRNA(Pro), cytoplasmic + 6 tRNA(Ser), cytoplasmic + 4 tRNA(Thr), cytoplasmic + 5 tRNA(Asp), cytoplasmic + KLMA 10353 peptide + 10 s_1583 + 4 s_1591  (cytoplasm)

2360. KLMA_10353 signal peptide recognition (KLMA_10353_co_translation_TC_sec_SRPC_complex)
   KLMA 10353 peptide -> KLMA 10353 translocate 1  (cytoplasm)

2361. KLMA_10353 signal peptide recognition (KLMA_10353_co_translation_TC_sec_SRC_complex)
   KLMA 10353 translocate 1 -> KLMA 10353 translocate 2  (cytoplasm)

2362. Biding of KLMA_10353-SRPC-SRC to the translocator SEC61C SRCPC and SRC dissociation (KLMA_10353_co_translation_TC_sec_SEC61C_complex)
   2 H2O + 2 GTP + KLMA 10353 translocate 2 -> H+ + 2 phosphate + 2 GDP + KLMA 10353 translocate 3  (cytoplasm)

2363. Biding of KLMA_10353-SRPC-SRC to the translocator SEC61C alternative SRCPC and SRC dissociation (KLMA_10353_co_translation_TC_sec_SSH1C_complex)
   2 H2O + 2 GTP + KLMA 10353 translocate 2 -> H+ + 2 phosphate + 2 GDP + KLMA 10353 translocate 3  (cytoplasm)

2364. r_KLMA_10370_peptide_translation
   879 ATP + 1758 H2O + 879 GTP + 29 Val-tRNA(Val) + 36 Ile-tRNA(Ile) + 47 Leu-tRNA(Leu) + 19 Trp-tRNA(Trp) + 13 Met-tRNA(Met) + 10 Cys-tRNA(Cys) + 11 His-tRNA(His) + 19 Tyr-tRNA(Tyr) + 27 Ala-tRNA(Ala) + 17 Asn-tRNA(Asn) + 15 Gln-tRNA(Gln) + 30 Gly-tRNA(Gly) + 18 Lys-tRNA(Lys) + 30 Phe-tRNA(Phe) + 13 Pro-tRNA(Pro) + 41 Ser-tRNA(Ser) + 26 Thr-tRNA(Thr) + 15 Asp-tRNA(Asp) + 15 s_0428 + 8 s_0748 -> 1758 H+ + 879 ADP + 1758 phosphate + 879 GDP + 29 tRNA(Val), cytoplasmic + 36 tRNA(Ile), cytoplasmic + 47 tRNA(Leu), cytoplasmic + 19 tRNA(Trp), cytoplasmic + 13 tRNA(Met), cytoplasmic + 10 tRNA(Cys), cytoplasmic + 11 tRNA(His), cytoplasmic + 19 tRNA(Tyr), cytoplasmic + 27 tRNA(Ala), cytoplasmic + 17 tRNA(Asn), cytoplasmic + 15 tRNA(Gln), cytoplasmic + 30 tRNA(Gly), cytoplasmic + 18 tRNA(Lys), cytoplasmic + 30 tRNA(Phe), cytoplasmic + 13 tRNA(Pro), cytoplasmic + 41 tRNA(Ser), cytoplasmic + 26 tRNA(Thr), cytoplasmic + 15 tRNA(Asp), cytoplasmic + KLMA 10370 peptide + 15 s_1583 + 8 s_1591  (cytoplasm)

2365. KLMA_10370 signal peptide recognition (KLMA_10370_co_translation_TC_sec_SRPC_complex)
   KLMA 10370 peptide -> KLMA 10370 translocate 1  (cytoplasm)

2366. KLMA_10370 signal peptide recognition (KLMA_10370_co_translation_TC_sec_SRC_complex)
   KLMA 10370 translocate 1 -> KLMA 10370 translocate 2  (cytoplasm)

2367. Biding of KLMA_10370-SRPC-SRC to the translocator SEC61C SRCPC and SRC dissociation (KLMA_10370_co_translation_TC_sec_SEC61C_complex)
   2 H2O + 2 GTP + KLMA 10370 translocate 2 -> H+ + 2 phosphate + 2 GDP + KLMA 10370 translocate 3  (cytoplasm)

2368. Biding of KLMA_10370-SRPC-SRC to the translocator SEC61C alternative SRCPC and SRC dissociation (KLMA_10370_co_translation_TC_sec_SSH1C_complex)
   2 H2O + 2 GTP + KLMA 10370 translocate 2 -> H+ + 2 phosphate + 2 GDP + KLMA 10370 translocate 3  (cytoplasm)

2369. r_KLMA_10383_peptide_translation
   1427 ATP + 2854 H2O + 1427 GTP + 34 Val-tRNA(Val) + 40 Ile-tRNA(Ile) + 47 Leu-tRNA(Leu) + 6 Trp-tRNA(Trp) + 21 Met-tRNA(Met) + 18 Cys-tRNA(Cys) + 12 His-tRNA(His) + 26 Tyr-tRNA(Tyr) + 34 Ala-tRNA(Ala) + 41 Asn-tRNA(Asn) + 35 Gln-tRNA(Gln) + 39 Gly-tRNA(Gly) + 89 Lys-tRNA(Lys) + 28 Phe-tRNA(Phe) + 24 Pro-tRNA(Pro) + 43 Ser-tRNA(Ser) + 36 Thr-tRNA(Thr) + 33 Asp-tRNA(Asp) + 34 s_0428 + 73 s_0748 -> 2854 H+ + 1427 ADP + 2854 phosphate + 1427 GDP + 34 tRNA(Val), cytoplasmic + 40 tRNA(Ile), cytoplasmic + 47 tRNA(Leu), cytoplasmic + 6 tRNA(Trp), cytoplasmic + 21 tRNA(Met), cytoplasmic + 18 tRNA(Cys), cytoplasmic + 12 tRNA(His), cytoplasmic + 26 tRNA(Tyr), cytoplasmic + 34 tRNA(Ala), cytoplasmic + 41 tRNA(Asn), cytoplasmic + 35 tRNA(Gln), cytoplasmic + 39 tRNA(Gly), cytoplasmic + 89 tRNA(Lys), cytoplasmic + 28 tRNA(Phe), cytoplasmic + 24 tRNA(Pro), cytoplasmic + 43 tRNA(Ser), cytoplasmic + 36 tRNA(Thr), cytoplasmic + 33 tRNA(Asp), cytoplasmic + KLMA 10383 peptide + 34 s_1583 + 73 s_1591  (cytoplasm)